One subsystem of Reduced_model_CF_WT_P2_Bio142 (LewisLabUCSD/iCHO3K), a genome-scale metabolic model of an organism or community that the file does not name: 6 reactions and 4 genes.

1. Itaconate--CoA ligase (GDP-forming), mitochondrial, EC 6.2.1.4
   coenzyme a + gtp c10h12n5o14p3 + itaconate c5h4o4 ⇌ phosphate + gdp c10h12n5o11p2 + itaconyl coa c26h35n7o19p3s  (mitochondrion)
   Genes: Suclg1 and Suclg2

2. L-Citramalyl-CoA hydro-lyase, mitochondrial, EC 4.2.1.56
   h2o + itaconyl coa c26h35n7o19p3s ⇌ (3s)-citramalyl-coa(5-); 2-hydroxy-2-methyl-butanedioyl - coa  (mitochondrion)
   Genes: Clybl

3. L-Citramalyl-CoA pyruvate-lyase, EC 4.1.3.25
   (3s)-citramalyl-coa(5-); 2-hydroxy-2-methyl-butanedioyl - coa → pyruvate + acetyl-coa  (mitochondrion)
   Genes: Clybl

4. Itaconate--CoA ligase (ADP-forming), mitochondrial, EC 6.2.1.5
   coenzyme a + atp c10h12n5o13p3 + itaconate c5h4o4 ⇌ adp c10h12n5o10p2 + phosphate + itaconyl coa c26h35n7o19p3s  (mitochondrion)
   Genes: Suclg1 and Sucla2

5. mesaconate--CoA ligase (ADP-forming), mitochondrial
   coenzyme a + atp c10h12n5o13p3 + mesaconate;(e)-2-methyl-2-butenedioic acid ⇌ adp c10h12n5o10p2 + phosphate + mesaconyl-coa  (mitochondrion)
   Genes: Suclg1 and Sucla2

6. mesaconate--CoA ligase (GDP-forming)
   coenzyme a + gtp c10h12n5o14p3 + mesaconate;(e)-2-methyl-2-butenedioic acid ⇌ phosphate + gdp c10h12n5o11p2 + mesaconyl-coa  (mitochondrion)
   Genes: Suclg1 and Suclg2

Subsystem: C5-BRANCHED DIBASIC ACID METABOLISM